SRR9275479.asm1 (Gibbons-Lab/2021_microbiome_course_data): Reactions with no subsystem
Organism: an organism or community that the file does not name
38 reactions and 25 genes.

- NADH + Phenylacetaldehyde ⇌ NAD+ + Phenylethyl alcohol in the cytosol. Aryl alcohol dehydrogenase, encoded by k141_28_316.
- 5-amino-1-(5-phospho-D-ribosyl)imidazole + ATP + CO2 + H2O → 5-Carboxyamino-1-(5-phospho-D-ribosyl)imidazole + ADP + 2 H+ + Phosphate in the cytosol. Phosphoribosylaminoimidazole carboxylase, encoded by k141_28_112.
- 5-Carboxyamino-1-(5-phospho-D-ribosyl)imidazole → 5-amino-1-(5-phospho-D-ribosyl)imidazole-4-carboxylate in the cytosol. Phosphoribosylaminoimidazole carboxymutase, encoded by k141_28_113.
- Chorismate + Ammonia → Anthranilate + H2O + Pyruvate in the cytosol. Anthranilate synthase (NH3), encoded by k141_15_23 and k141_35_46.
- 2 H+ + Pyruvate + Thiamine diphosphate → 2-(alpha-Hydroxyethyl)thiamine diphosphate + CO2 in the cytosol. Pyruvate acetaldehydetransferase (decarboxylating), encoded by k141_35_222 and k141_35_223.
- 2-(alpha-Hydroxyethyl)thiamine diphosphate + 2-Oxobutanoate → (S)-2-Aceto-2-hydroxybutanoate + H+ + Thiamine diphosphate in the cytosol. 2-aceto-2-hydroxybutanoate synthase, encoded by k141_35_222 and k141_35_223.
- 2-(alpha-Hydroxyethyl)thiamine diphosphate ⇌ Acetaldehyde + Thiamine diphosphate in the cytosol. PDC, no gene assigned.
- 0.000223 10-Formyltetrahydrofolate + 0.513689 L-Alanine + 0.000223 S-Adenosyl-L-methionine + 0.295792 L-Arginine + 0.241055 L-Asparagine + 0.241055 L-Aspartate + 54.1248 ATP + 0.005205 Calcium + 0.005205 Chloride + 0.000576 CoA + 0.0001 Co2+ + 0.133508 CTP + 0.000709 Copper + 0.09158 L-Cysteine + 0.026166 DATP + 0.027017 DCTP + 0.027017 DGTP + 0.026166 DTTP + 0.000223 FAD + 0.006715 Fe2+ + 0.007808 Iron (Fe3+) + 0.26316 L-Glutamine + 0.26316 L-Glutamate + 0.612638 Glycine + 0.215096 GTP + 48.6015 H2O + 0.094738 L-Histidine + 0.290529 L-Isoleucine + 0.195193 Potassium + 0.450531 L-Leucine + 0.343161 L-Lysine + 0.153686 L-Methionine + 0.008675 Magnesium + 0.000223 5,10-Methylenetetrahydrofolate + 0.000691 Manganese + 0.0001 Menaquinol 8 + 0.001831 NAD+ + 0.000447 NADP+ + 0.185265 L-Phenylalanine + 0.221055 L-Proline + 0.000223 Pyridoxal 5'-phosphate + 0.000223 Riboflavin C17H20N4O6 + 0.215792 L-Serine + 0.004338 Sulfate + 0.000223 5,6,7,8-Tetrahydrofolate + 0.000223 Thiamine diphosphate + 0.253687 L-Threonine + 0.056843 L-Tryptophan + 0.137896 L-Tyrosine + 0.1 Undecaprenyl-diphospho-N-acetylmuramoyl-(N-acetylglucosamine)-L-ala-D-glu-meso-2,6-diaminopimeloyl-D-ala-D-ala + 0.144104 UTP + 0.423162 L-Valine + 0.000341 Zinc → 53.95 ADP + 53.95 H+ + 53.9457 Phosphate + 0.773903 Diphosphate in the cytosol. Biomass reaction, no gene assigned.
- 2-(alpha-Hydroxyethyl)thiamine diphosphate + Pyruvate → (S)-2-Acetolactate + H+ + Thiamine diphosphate in the cytosol. Acetolactate synthase, encoded by k141_35_222 and k141_35_223.
- L-Asparagine + H2O → L-Aspartate + H+ + Ammonia in the cytosol. L-asparaginase, encoded by k141_29_4.
- ATP + Ammonia + UTP → ADP + CTP + H+ + Phosphate in the cytosol. CTP synthase (NH3), encoded by k141_15_105.
- L-Cysteine + H+ + NADPH → L-Alanine + Hydrogen sulfide + NADP+ in the cytosol. Cysteine lyase (nadph), encoded by k141_15_101. MetaNetX MNXR97005.
- 2 5 Diamino 6 hydroxy 4 5 phosphoribosylamino pyrimidine + H2O → 5-Amino-6-(5'-phosphoribosylamino)uracil + Ammonia in the cytosol. Diaminohydroxyphosphoribosylaminopyrimidine deaminase, encoded by k141_28_214.
- N2-Formyl-N1-(5-phospho-D-ribosyl)glycinamide + 2 H+ + 5,6,7,8-Tetrahydrofolate → N1-(5-Phospho-D-ribosyl)glycinamide + H2O + 5,10-Methenyltetrahydrofolate in the cytosol. FGFT, encoded by k141_28_102.
- ATP + L-Glutamate + Ammonia → ADP + L-Glutamine + Phosphate in the cytosol. Glutamine synthetase, encoded by k141_32_185.
- ATP + L-Glutamate + TRNA (Glu) → AMP + L-Glutamyl-tRNA(Glu) + Diphosphate in the cytosol. Glutamyl tRNA synthetase, encoded by k141_35_178.
- Glycine + H2O + O2 → Glyoxylate + Hydrogen peroxide + H+ + Ammonia in the cytosol. Glycine oxidase, encoded by k141_35_94.
- H+ + Bicarbonate ⇌ Carbonic acid in the cytosol. Carboxylic acid dissociation, spontaneous (no gene). MetaNetX MNXR138494.
- L-Histidinol + NAD+ → 2 H+ + L-Histidinal + NADH in the cytosol. Histidinol dehydrogenase, encoded by k141_31_175.
- H2O + L-Histidinal + NAD+ → H+ + L-Histidine + NADH in the cytosol. Histidinal dehydrogenase, encoded by k141_31_175.
- 2-C-methyl-D-erythritol 2,4-cyclodiphosphate + 2 Reduced ferredoxin + H+ → 2 Oxidized ferredoxin + 1-hydroxy-2-methyl-2-(E)-butenyl 4-diphosphate + H2O in the cytosol. 2C-methyl-D-erythritol 2,4 cyclodiphosphate dehydratase (FRDX), encoded by k141_31_231.
- O Acetyl L homoserine + L-Cysteine ⇌ Acetate + L-Cystathionine + H+ in the cytosol. Metb1 (rev), encoded by k141_28_122.
- H2O + Phosphonate → Hydrogen + Phosphate in the periplasm. Phosphonate hydrogenase (periplasm), encoded by k141_30_31. Rhea 29451, 29452; MetaNetX MNXR103149.
- Farnesyl diphosphate + 4 Isopentenyl diphosphate → All-trans-Heptaprenyl diphosphate + 4 Diphosphate in the cytosol. Prenyl transferase, encoded by k141_31_52.
- L-Threonine → 2-Oxobutanoate + H+ + Ammonia in the cytosol. L-threonine deaminase, encoded by k141_18_2.
- C'-(3-Indolyl)-glycerol 3-phosphate → Glyceraldehyde 3-phosphate + Indole in the cytosol. Tryptophan synthase, encoded by k141_15_21 and k141_15_22.
- Indole + L-Serine ⇌ H2O + L-Tryptophan in the cytosol. Tryptophan synthase, encoded by k141_15_21 and k141_15_22.
- Indolepyruvate + L-Phenylalanine ⇌ Phenylpyruvate + L-Tryptophan in the cytosol. Aromatic amino acid aminotransferase phenylalanine, encoded by k141_35_247.
- 4-Methyl-2-oxopentanoate + L-Phenylalanine ⇌ L-Leucine + Phenylpyruvate in the cytosol. Aromatic amino acid aminotransferase phenylalanine, encoded by k141_35_247.
- 4-Methyl-2-oxopentanoate + L-Tryptophan ⇌ Indolepyruvate + L-Leucine in the cytosol. Aromatic amino acid aminotransferase tryptophan, encoded by k141_35_247.
- (S)-3-Methyl-2-oxopentanoate + L-Tryptophan ⇌ L-Isoleucine + Indolepyruvate in the cytosol. Aromatic amino acid aminotransferase tryptophan, encoded by k141_35_247.
- (S)-3-Methyl-2-oxopentanoate + L-Phenylalanine ⇌ L-Isoleucine + Phenylpyruvate in the cytosol. Aromatic amino acid aminotransferase phenylalanine, encoded by k141_35_247.
- (S)-3-Methyl-2-oxopentanoate + L-Tyrosine ⇌ 3-(4-Hydroxyphenyl)pyruvate + L-Isoleucine in the cytosol. Aromatic amino acid aminotransferase tyrosine, encoded by k141_35_247.
- 4-Methyl-2-oxopentanoate + L-Tyrosine ⇌ 3-(4-Hydroxyphenyl)pyruvate + L-Leucine in the cytosol. Aromatic amino acid aminotransferase tyrosine, encoded by k141_35_247.
- Phenylpyruvate + L-Tyrosine ⇌ 3-(4-Hydroxyphenyl)pyruvate + L-Phenylalanine in the cytosol. Aromatic amino acid aminotransferase tyrosine, encoded by k141_35_247.
- Indolepyruvate + L-Tyrosine ⇌ 3-(4-Hydroxyphenyl)pyruvate + L-Tryptophan in the cytosol. Aromatic amino acid aminotransferase tyrosine, encoded by k141_35_247.
- O2 + L-Phenylalanine → CO2 + H2O + 2 Phenylacetamide in the cytosol. L-phenylalanine oxidoreductase (decarboxylating), no gene assigned.
- H2O + 2 Phenylacetamide → H+ + Ammonia + Phenylacetic acid in the cytosol. Amidase, encoded by k141_19_94.